Path2Models BMID000000142640: Ether lipid metabolism
Organism: Helicobacter pylori (strain 908)
4 reactions and 1 gene.
The model assigns no subsystems; reactions are grouped by the KEGG pathway of their KEGG reaction, so a group may be only a fragment of its pathway. Arrows are two-way because the pipeline did not curate directions.

1. Plasmanylcholine 2-acylhydrolase (MNXR47457_i), EC 3.1.1.4
   1-alkyl-sn-glycero-3-phosphocholine + fatty acid anion ⇌ 2-acyl-1-alkyl-sn-glycero-3-phosphocholine + H2O  (intracellular)
   Genes: hp908_0497

2. Acyl-CoA:1-alkyl-sn-glycero-3-phosphocholine O-acyltransferase (MNXR7814_i), EC 2.3.1.23, 2.3.1.63
   1-alkyl-sn-glycero-3-phosphocholine + acyl-CoA ⇌ CoA + 2-acyl-1-alkyl-sn-glycero-3-phosphocholine  (intracellular)
   Genes: hp908_0497

3. Plasmenylethanolamine 2-acylhydrolase (MNXR36416_i), EC 3.1.1.4
   1-(alk-1-enyl)-sn-glycero-3-phosphoethanolamine + fatty acid anion ⇌ 1-(alk-1-enyl)-2-acyl-sn-glycero-3-phosphoethanolamine + H2O  (intracellular)
   Genes: hp908_0497

4. Acyl-CoA:1-alkenylglycerophosphoethanolamine O-acyltransferase (MNXR26371_i), EC 2.3.1.121
   CoA + 1-(alk-1-enyl)-2-acyl-sn-glycero-3-phosphoethanolamine ⇌ acyl-CoA + 1-(alk-1-enyl)-sn-glycero-3-phosphoethanolamine  (intracellular)
   Genes: hp908_0497